Reactions with no subsystem in Companilactobacillus farciminis KCTC 3681 = DSM 20184 (part 1 of 2)
Subsystem of Lactobacillus farciminis KCTC 3681 (Tjmoutinho/Lactobacillus), a genome-scale metabolic model of Companilactobacillus farciminis KCTC 3681 = DSM 20184. It holds 267 reactions and 209 genes.

1. N-Acyl-L-aspartate amidohydrolase (rxn00390_c), EC 3.5.1.15
   H2O + N-Acyl-L-aspartate <-> L-Aspartate + Carboxylic acid  (cytosol)
   Genes: 936140_._3_._peg_._40

2. aminopeptidase (rxn12637_c), EC 3.4.13.18
   H2O + gly-asp-L <-> Glycine + L-Aspartate  (cytosol)
   Genes: 936140_._3_._peg_._1549 or 936140_._3_._peg_._2114

3. Gly-Phe aminopeptidase (rxn12846_c), EC 3.4.11.2
   H2O + Gly-Phe <-> Glycine + L-Phenylalanine  (cytosol)
   Genes: 936140_._3_._peg_._1549 or 936140_._3_._peg_._2114

4. aminopeptidase (rxn12641_c), EC 3.4.13.18
   H2O + L-alanylglycine <-> Glycine + L-Alanine  (cytosol)
   Genes: 936140_._3_._peg_._1549 or 936140_._3_._peg_._2114

5. Gly-Try aminopeptidase (rxn12847_c), EC 3.4.11.2
   H2O + Gly-Tyr <-> Glycine + L-Tyrosine  (cytosol)
   Genes: 936140_._3_._peg_._1549 or 936140_._3_._peg_._2114

6. aminopeptidase (rxn12646_c), EC 3.4.13.18
   H2O + Gly-Gln <-> Glycine + L-Glutamine  (cytosol)
   Genes: 936140_._3_._peg_._1549 or 936140_._3_._peg_._2114

7. Gly-Cys aminopeptidase (rxn12844_c), EC 3.4.11.2
   H2O + Gly-Cys <-> Glycine + L-Cysteine  (cytosol)
   Genes: 936140_._3_._peg_._1549 or 936140_._3_._peg_._2114

8. methionyl aminopeptidase (rxn12634_c)
   H2O + gly-glu-L <-> L-Glutamate + Glycine  (cytosol)
   Genes: 936140_._3_._peg_._1549 or 936140_._3_._peg_._2114

9. 10-Formyltetrahydrofolate:L-glutamate ligase (ADP-forming) (rxn01210_c), EC 6.3.2.12, 6.3.2.17
   ATP + L-Glutamate + 10-Formyltetrahydrofolate -> ADP + Phosphate + H+ + 10-Formyl-THF-L-glutamate  (cytosol)
   Genes: 936140_._3_._peg_._1698 and 936140_._3_._peg_._1698

10. methionyl aminopeptidase (rxn12640_c)
   H2O + ala-L-glu-L <-> L-Glutamate + L-Alanine  (cytosol)
   Genes: 936140_._3_._peg_._1549 or 936140_._3_._peg_._2114

11. 4-Hydroxy-L-glutamate:2-oxoglutarate aminotransferase (rxn02339_c), EC 2.6.1.23
   2-Oxoglutarate + 4-Hydroxy-L-glutamate <-> L-Glutamate + 4-Hydroxy-2-oxoglutarate  (cytosol)
   Genes: 936140_._3_._peg_._1063 or 936140_._3_._peg_._2184 or 936140_._3_._peg_._695 or 936140_._3_._peg_._967

12. ATP:L-glutamate 1-phosphotransferase (rxn00181_c), EC 2.7.2.13
   ATP + L-Glutamate + H+ <-> ADP + L-Glutamyl 1-phosphate  (cytosol)
   Genes: 936140_._3_._peg_._1950

13. GramPositiveBiomass auto biomass (bio1)
   41.2914 ATP + 0.00793966 NAD + 0.00793966 NADP + 0.00793966 CoA + 0.00793966 FAD + 0.00793966 Pyridoxal phosphate + 0.00793966 S-Adenosyl-L-methionine + 0.261005 L-Glutamate + 0.00793966 Heme + 0.00793966 Mn2+ + 0.409331 Glycine + 0.00793966 Zn2+ + 0.267561 L-Alanine + 0.0424026 GTP + 0.323695 L-Lysine + 0.148326 L-Aspartate + 0.00793966 GSH + 0.00793966 Sulfate + 0.193398 L-Arginine + 0.0261242 CTP + 0.261005 L-Glutamine + 0.216753 L-Serine + 0.00793966 TPP + 0.00793966 Cu2+ + 0.113498 L-Methionine + 0.0282247 UTP + 0.00793966 Ca2+ + 0.0544956 L-Tryptophan + 0.176189 L-Phenylalanine + 41.257 H+ + 0.11104 L-Tyrosine + 0.056954 L-Cysteine + 0.00793966 Tetrahydrofolate + 0.00793966 Cl- + 0.34746 L-Leucine + 0.0170993 dATP + 0.00793966 Putrescine + 0.0819482 L-Histidine + 0.161028 L-Proline + 0.148326 L-Asparagine + 0.00793966 Co2+ + 0.307716 L-Valine + 0.186842 L-Threonine + 0.00793966 Calomide + 0.00793966 10-Formyltetrahydrofolate + 0.00793966 K+ + 0.00793966 Riboflavin + 0.00977791 dGTP + 0.00793966 Mg + 0.00793966 Spermidine + 0.270429 L-Isoleucine + 0.00793966 5-Methyltetrahydrofolate + 0.00977791 dCTP + 0.0170993 TTP + 0.00793966 Siroheme + 0.00180606 Bactoprenyl diphosphate + 0.00793966 Fe2+ + 0.00793966 fe3 + 0.00180606 tcam + 0.00793966 ACP + 0.00793966 2-Demethylmenaquinone 8 + 0.00793966 Menaquinone 8 + 0.00858713 phosphatidylethanolamine dioctadecanoyl + 0.00858713 Phosphatidylglycerol dioctadecanoyl + 0.00793966 Ubiquinone-8 + 0.00180606 Peptidoglycan polymer (n subunits) + 0.00180606 glycerol teichoic acid (n=45), linked, unsubstituted + 0.00180606 glycerol teichoic acid (n=45), linked, D-ala substituted + 0.00180606 glycerol teichoic acid (n=45), linked, glucose substituted + 0.00858713 Diisoheptadecanoylphosphatidylethanolamine + 0.00858713 Dianteisoheptadecanoylphosphatidylethanolamine + 0.00858713 Diisoheptadecanoylphosphatidylglycerol + 0.00858713 Dianteisoheptadecanoylphosphatidylglycerol + 0.00180606 Stearoyllipoteichoic acid (n=24), linked, unsubstituted + 0.00180606 Isoheptadecanoyllipoteichoic acid (n=24), linked, unsubstituted + 0.00180606 Anteisoheptadecanoyllipoteichoic acid (n=24), linked, unsubstituted + 0.00180606 Stearoyllipoteichoic acid (n=24), linked, glucose substituted + 0.00180606 Isoheptadecanoyllipoteichoic acid (n=24), linked, glucose substituted + 0.00180606 Anteisoheptadecanoyllipoteichoic acid (n=24), linked, glucose substituted + 0.00180606 Stearoyllipoteichoic acid (n=24), linked, N-acetyl-D-glucosamine + 0.00180606 Isoheptadecanoyllipoteichoic acid (n=24), linked, N-acetyl-D-glucosamine + 0.00180606 Anteisoheptadecanoyllipoteichoic acid (n=24), linked, N-acetyl-D-glucosamine + 0.00180606 Stearoyllipoteichoic acid (n=24), linked, D-alanine substituted + 0.00180606 Isoheptadecanoyllipoteichoic acid (n=24), linked, D-alanine substituted + 0.00180606 Anteisoheptadecanoyllipoteichoic acid (n=24), linked, D-alanine substituted + 0.00858713 Stearoylcardiolipin (B. subtilis) + 0.00858713 Isoheptadecanoylcardiolipin (B. subtilis) + 0.00858713 Anteisoheptadecanoylcardiolipin (B. subtilis) + Protein biosynthesis + DNA replication + RNA transcription -> 45.354 H2O + 41.257 ADP + 41.2491 Phosphate + 0.184901 PPi + 0.00793966 Dimethylbenzimidazole + 0.00793966 Cobinamide + Biomass + 0.00793966 apo-ACP + 0.00722423 Peptidoglycan polymer (n-1 subunits)  (cytosol)

14. Peptidoglycan subunit synthesis (rxn10199_c)
   Undecaprenyl-diphospho-N-acetylmuramoyl--N-acetylglucosamine-L-ala-D-glu-meso-2-6-diaminopimeloyl-D-ala-D-ala + Peptidoglycan polymer (n-1 subunits) <-> Bactoprenyl diphosphate + Peptidoglycan polymer (n subunits)  (cytosol)
   Genes: 936140_._3_._peg_._1068 or 936140_._3_._peg_._1417 or 936140_._3_._peg_._4 or 936140_._3_._peg_._668

15. Teichoic acid (glucose substituted) export (rxn10195_c), EC 3.6.3.40
   Prenol-45n teichoic acid-glucose substituted + Peptidoglycan polymer (n-1 subunits) -> H+ + Undecaprenylphosphate + glycerol teichoic acid (n=45), linked, glucose substituted  (cytosol)

16. Teichoic acid (D-alanine substituted) export (rxn10196_c), EC 3.6.3.40
   Prenol-45n teichoic acid-alanine substituted + Peptidoglycan polymer (n-1 subunits) -> H+ + Undecaprenylphosphate + glycerol teichoic acid (n=45), linked, D-ala substituted  (cytosol)

17. Teichoic acid (unsubstituted) export (rxn10194_c), EC 3.6.3.40
   Prenol-45n teichoic acid + Peptidoglycan polymer (n-1 subunits) -> H+ + Undecaprenylphosphate + glycerol teichoic acid (n=45), linked, unsubstituted  (cytosol)

18. methionyl aminopeptidase (rxn12644_c)
   H2O + ala-L-Thr-L <-> L-Alanine + L-Threonine  (cytosol)
   Genes: 936140_._3_._peg_._1549 or 936140_._3_._peg_._2114

19. aminopeptidase (rxn12639_c), EC 3.4.13.18
   H2O + Ala-Gln <-> L-Alanine + L-Glutamine  (cytosol)
   Genes: 936140_._3_._peg_._1549 or 936140_._3_._peg_._2114

20. aminopeptidase (rxn12633_c), EC 3.4.13.18
   H2O + ala-L-asp-L <-> L-Alanine + L-Aspartate  (cytosol)
   Genes: 936140_._3_._peg_._1549 or 936140_._3_._peg_._2114

21. aminopeptidase (rxn12642_c), EC 3.4.13.18
   H2O + Ala-His <-> L-Alanine + L-Histidine  (cytosol)
   Genes: 936140_._3_._peg_._1549 or 936140_._3_._peg_._2114

22. methionyl aminopeptidase (rxn12636_c)
   H2O + H+ + met-L-ala-L <-> L-Alanine + L-Methionine  (cytosol)
   Genes: 936140_._3_._peg_._1549 or 936140_._3_._peg_._2114

23. aminopeptidase (rxn12635_c), EC 3.4.13.18
   H2O + Gly-Met <-> Glycine + L-Methionine  (cytosol)
   Genes: 936140_._3_._peg_._1549 or 936140_._3_._peg_._2114

24. Gly-Leu aminopeptidase (rxn12845_c), EC 3.4.11.2
   H2O + Gly-Leu <-> Glycine + L-Leucine  (cytosol)
   Genes: 936140_._3_._peg_._1549 or 936140_._3_._peg_._2114

25. Glycodeoxycholate amidohydrolase (rxn03094_c), EC 3.5.1.24
   H2O + Glycodeoxycholate <-> Glycine + Deoxycholate  (cytosol)
   Genes: 936140_._3_._peg_._1373 or 936140_._3_._peg_._2163

26. methionyl aminopeptidase (rxn12645_c)
   H2O + gly-asn-L <-> Glycine + L-Asparagine  (cytosol)
   Genes: 936140_._3_._peg_._1549 or 936140_._3_._peg_._2114

27. Taurodeoxycholate amidohydrolase (rxn03095_c), EC 3.5.1.24
   H2O + Taurodeoxycholate <-> Taurine + Deoxycholate  (cytosol)
   Genes: 936140_._3_._peg_._1373 or 936140_._3_._peg_._2163

28. N(alpha)-Benzyloxycarbonyl-L-leucine urethanehydrolase (rxn01854_c), EC 3.5.1.64
   H2O + H+ + N(alpha)-Benzyloxycarbonyl-L-leucine <-> CO2 + L-Leucine + Phenylcarbinol  (cytosol)
   Genes: 936140_._3_._peg_._180

29. L-Histidinol:NAD+ oxidoreductase (rxn00859_c), EC 1.1.1.23
   H2O + 2 NAD + L-Histidinol <-> 2 NADH + 3 H+ + L-Histidine  (cytosol)
   Genes: 936140_._3_._peg_._2055

30. thiazole phosphate synthesis (rxn09310_c)
   ATP + L-Tyrosine + L-Cysteine + 1-deoxy-D-xylulose5-phosphate -> H2O + CO2 + PPi + AMP + L-Alanine + 2 H+ + 4-Methyl-5--2-phosphoethyl-thiazole + 4-Hydroxy-benzylalcohol  (cytosol)
   Genes: 936140_._3_._peg_._1669

31. Acyl-CoA hydrolase (rxn05824_c), EC 3.1.2.18, 3.1.2.19, 3.1.2.20
   H2O + Acyl-CoA <-> CoA + Carboxylic acid + 2 H+  (cytosol)
   Genes: 936140_._3_._peg_._2135

32. palmitoyl-lipoteichoic acid synthesis (n=24), linked, glucose substituted (rxn10298_c), EC 2.4.1.52
   24 UDP-glucose + Palmitoyllipoteichoic acid (n=24), linked, unsubstituted <-> 24 UDP + Palmitoyllipoteichoic acid (n=24), linked, glucose substituted  (cytosol)
   Genes: 936140_._3_._peg_._2187

33. FACOAL160(ISO) (rxn05250_c), EC 6.2.1.3
   ATP + CoA + fa6 -> PPi + AMP + fa6coa  (cytosol)
   Genes: 936140_._3_._peg_._2337 or 936140_._3_._peg_._2418 or 936140_._3_._peg_._2425

34. 14-methyl-pentadecanoyl-ACP:[acyl-carrier-protein] transferase (rxn05456_c), EC 2.3.1.0
   CoA + 2 H+ + 14-methyl-pentadecanoyl-ACP <-> fa6coa + ACP  (cytosol)
   Genes: 936140_._3_._peg_._1959

35. [Acyl-carrier-protein] acetyltransferase (rxn05457_c)
   CoA + Myristoyl-ACP <-> Myristoyl-CoA + ACP  (cytosol)
   Genes: 936140_._3_._peg_._1959

36. stearyl-ACP:[acyl-carrier-protein] transferase (rxn05459_c), EC 2.3.1.3
   CoA + H+ + Octodecanoyl-ACP <-> strcoa + ACP  (cytosol)
   Genes: 936140_._3_._peg_._1959

37. 13-methyl-tetra-decanoyl-ACP:[acyl-carrier-protein] transferase (rxn05453_c), EC 2.3.1.0
   CoA + 2 H+ + 13-methyl-tetra-decanoyl-ACP <-> fa3coa + ACP  (cytosol)
   Genes: 936140_._3_._peg_._1959

38. 2-methylbutanoyl-CoA:[acyl-carrier-protein] transferase (rxn05358_c), EC 2.3.1.0
   2-Methylbutyryl-CoA + ACP <-> CoA + H+ + 2-methylbutyryl-ACP  (cytosol)
   Genes: 936140_._3_._peg_._1959

39. 4-methyl-3-oxo-hexanoyl-ACP:malonyl-[acyl-carrier-protein] C-acyltransferase (decarboxylating) (rxn05359_c), EC 2.3.1.0
   Malonyl-acyl-carrierprotein- + 2-methylbutyryl-ACP -> CO2 + ACP + 4-methyl-3-oxo-hexanoyl-ACP  (cytosol)

40. 2-methylpropionyl-CoA:[acyl-carrier-protein] transferase (rxn05408_c), EC 2.3.1.0
   Isobutyryl-CoA + ACP <-> CoA + H+ + isobutyryl-ACP  (cytosol)
   Genes: 936140_._3_._peg_._1959

41. 14-methyl-hexa-decanoyl-ACP:[acyl-carrier-protein] transferase (rxn05452_c), EC 2.3.1.0
   CoA + 2 H+ + 14-methyl-hexa-decanoyl-ACP <-> fa12coa + ACP  (cytosol)
   Genes: 936140_._3_._peg_._1959

42. anteisoheptadecanoyl-glycerol-3-phosphate O-acyltransferase (rxn10206_c), EC 2.3.1.15
   Glycerol-3-phosphate + fa12coa -> CoA + 1-anteisoheptadecanoyl-sn-glycerol 3-phosphate  (cytosol)

43. anteisoheptadecanoyl-1-acylglycerol-3-phosphate O-acyltransferase (rxn10215_c), EC 2.3.1.51
   fa12coa + 1-anteisoheptadecanoyl-sn-glycerol 3-phosphate -> CoA + H+ + 1,2-dianteisoheptadecanoyl-sn-glycerol 3-phosphate  (cytosol)

44. anteisoheptadecanoyl-phosphatidate cytidylyltransferase (rxn10221_c), EC 2.7.7.41
   CTP + 1,2-dianteisoheptadecanoyl-sn-glycerol 3-phosphate <-> PPi + H+ + CDP-1,2-dianteisoheptadecanoylglycerol  (cytosol)
   Genes: 936140_._3_._peg_._1207

45. anteisoheptadecanoyl-CDPdiacylglycerol:sn-glycerol-3-phosphate 3-phosphatidyltransferase (rxn10260_c), EC 2.7.8.5
   Glycerol-3-phosphate + CDP-1,2-dianteisoheptadecanoylglycerol <-> CMP + Dianteisoheptadecanoylphosphatidylglycerophosphate  (cytosol)
   Genes: 936140_._3_._peg_._2000

46. anteisoheptadecanoyl-Phosphatidylglycerophosphate phosphohydrolase (rxn10266_c), EC 3.1.3.27
   H2O + Dianteisoheptadecanoylphosphatidylglycerophosphate -> Phosphate + H+ + Dianteisoheptadecanoylphosphatidylglycerol  (cytosol)

47. anteisoheptadecanoyl-cardiolipin synthase (rxn10338_c)
   2 Dianteisoheptadecanoylphosphatidylglycerol -> Glycerol + Anteisoheptadecanoylcardiolipin (B. subtilis)  (cytosol)

48. Glycerophosphodiester phosphodiesterase (Glycerophosphoglycerol) (rxn08669_c), EC 3.1.4.46
   H2O + Glycerophosphoglycerol <-> H+ + Glycerol-3-phosphate + Glycerol  (cytosol)
   Genes: 936140_._3_._peg_._174 or 936140_._3_._peg_._290 or 936140_._3_._peg_._670

49. isopentadecanoyl-CDPdiacylglycerol:sn-glycerol-3-phosphate 3-phosphatidyltransferase (rxn10262_c), EC 2.7.8.5
   Glycerol-3-phosphate + CDP-1,2-diisopentadecanoylglycerol <-> CMP + Diisopentadecanoylphosphatidylglycerophosphate  (cytosol)
   Genes: 936140_._3_._peg_._2000

50. anteisopentadecanoyl-CDPdiacylglycerol:sn-glycerol-3-phosphate 3-phosphatidyltransferase (rxn10263_c), EC 2.7.8.5
   Glycerol-3-phosphate + CDP-1,2-dianteisopentadecanoylglycerol <-> CMP + Dianteisopentadecanoylphosphatidylglycerophosphate  (cytosol)
   Genes: 936140_._3_._peg_._2000

51. Phosphatidylglycerol synthase (n-C16:0) (rxn09111_c), EC 2.7.8.5
   Glycerol-3-phosphate + CDP-1,2-dihexadecanoylglycerol <-> CMP + Phosphatidylglycerophosphate dihexadecanoyl  (cytosol)
   Genes: 936140_._3_._peg_._2000

52. Phosphatidylglycerol synthase (n-C18:1) (rxn09114_c), EC 2.7.8.5
   Glycerol-3-phosphate + CDP-1,2-dioctadec-11-enoylglycerol <-> CMP + Phosphatidylglycerophosphate dioctadec-11-enoyl  (cytosol)
   Genes: 936140_._3_._peg_._2000

53. isohexadecanoyl-CDPdiacylglycerol:sn-glycerol-3-phosphate 3-phosphatidyltransferase (rxn10264_c), EC 2.7.8.5
   Glycerol-3-phosphate + CDP-1,2-diisohexadecanoylglycerol <-> CMP + Diisohexadecanoylphosphatidylglycerophosphate  (cytosol)
   Genes: 936140_._3_._peg_._2000

54. glycerol-3-phosphate dehydrogenase (menaquinone-8) (rxn08557_c), EC 1.1.99.5
   Glycerol-3-phosphate + Menaquinone 8 -> Glycerone-phosphate + Menaquinol 8  (cytosol)
   Genes: 936140_._3_._peg_._437

55. Phosphatidylglycerol synthase (n-C18:0) (rxn09113_c), EC 2.7.8.5
   Glycerol-3-phosphate + CDP-1,2-dioctadecanoylglycerol <-> CMP + Phosphatidylglycerophosphate dioctadecanoyl  (cytosol)
   Genes: 936140_._3_._peg_._2000

56. Phosphatidylglycerol synthase (n-C14:1) (rxn09110_c), EC 2.7.8.5
   Glycerol-3-phosphate + CDP-1,2-ditetradec-7-enoylglycerol <-> CMP + Phosphatidylglycerophosphate ditetradec-7-enoyl  (cytosol)
   Genes: 936140_._3_._peg_._2000

57. Phosphatidylglycerol synthase (n-C14:0) (rxn09109_c), EC 2.7.8.5
   Glycerol-3-phosphate + CDP-1,2-ditetradecanoylglycerol <-> CMP + Phosphatidylglycerophosphate ditetradecanoyl  (cytosol)
   Genes: 936140_._3_._peg_._2000

58. isoheptadecanoyl-CDPdiacylglycerol:sn-glycerol-3-phosphate 3-phosphatidyltransferase (rxn10259_c), EC 2.7.8.5
   Glycerol-3-phosphate + CDP-1,2-diisoheptadecanoylglycerol <-> CMP + Diisoheptadecanoylphosphatidylglycerophosphate  (cytosol)
   Genes: 936140_._3_._peg_._2000

59. isoheptadecanoyl-Phosphatidylglycerophosphate phosphohydrolase (rxn10265_c), EC 3.1.3.27
   H2O + Diisoheptadecanoylphosphatidylglycerophosphate -> Phosphate + H+ + Diisoheptadecanoylphosphatidylglycerol  (cytosol)

60. isoheptadecanoyl-cardiolipin synthase (rxn10337_c)
   2 Diisoheptadecanoylphosphatidylglycerol -> Glycerol + Isoheptadecanoylcardiolipin (B. subtilis)  (cytosol)

61. isotetradecanoyl-CDPdiacylglycerol:sn-glycerol-3-phosphate 3-phosphatidyltransferase (rxn10261_c), EC 2.7.8.5
   Glycerol-3-phosphate + CDP-1,2-diisotetradecanoylglycerol <-> CMP + Diisotetradecanoylphosphatidylglycerophosphate  (cytosol)
   Genes: 936140_._3_._peg_._2000

62. Phosphatidylglycerol synthase (n-C12:0) (rxn09108_c), EC 2.7.8.5
   Glycerol-3-phosphate + CDP-1,2-didodecanoylglycerol <-> CMP + Phosphatidylglycerophosphate didodecanoyl  (cytosol)
   Genes: 936140_._3_._peg_._2000

63. Phosphatidylglycerol synthase (n-C16:1) (rxn09112_c), EC 2.7.8.5
   Glycerol-3-phosphate + CDP-1,2-dihexadec-9-enoylglycerol <-> CMP + Phosphatidylglycerophosphate dihexadec-9-enoyl  (cytosol)
   Genes: 936140_._3_._peg_._2000

64. isoheptadecanoyl-glycerol-3-phosphate O-acyltransferase (rxn10205_c), EC 2.3.1.15
   Glycerol-3-phosphate + fa11coa -> CoA + 1-isoheptadecanoyl-sn-glycerol 3-phosphate  (cytosol)

65. isoheptadecanoyl-1-acylglycerol-3-phosphate O-acyltransferase (rxn10214_c), EC 2.3.1.51
   fa11coa + 1-isoheptadecanoyl-sn-glycerol 3-phosphate -> CoA + H+ + 1,2-diisoheptadecanoyl-sn-glycerol 3-phosphate  (cytosol)

66. isoheptadecanoyl-phosphatidate cytidylyltransferase (rxn10220_c), EC 2.7.7.41
   CTP + 1,2-diisoheptadecanoyl-sn-glycerol 3-phosphate <-> PPi + H+ + CDP-1,2-diisoheptadecanoylglycerol  (cytosol)
   Genes: 936140_._3_._peg_._1207

67. isoheptadecanoyl-CDPdiacylglycerol-serine O-phosphatidyltransferase (rxn10226_c), EC 2.7.8.8
   L-Serine + CDP-1,2-diisoheptadecanoylglycerol -> CMP + 2 H+ + Diisoheptadecanoylphosphatidylserine  (cytosol)

68. isoheptadecanoyl-phosphatidylserine decarboxylase (rxn10232_c), EC 4.1.1.65
   2 H+ + Diisoheptadecanoylphosphatidylserine -> CO2 + Diisoheptadecanoylphosphatidylethanolamine  (cytosol)

69. isoheptadecanoyl-phosphatidic acid phosphatase (rxn10238_c), EC 3.1.3.4
   H2O + 1,2-diisoheptadecanoyl-sn-glycerol 3-phosphate -> Phosphate + H+ + 1,2-Diisoheptadecanoyl-sn-glycerol  (cytosol)

70. isoheptadecanoyl-UDP-glucosyltransferase (monoglucosyl) (rxn10283_c)
   UDP-glucose + 1,2-Diisoheptadecanoyl-sn-glycerol -> UDP + Monoglucosyl-1,2 diisoheptadecanoylglycerol  (cytosol)

71. isoheptadecanoyl-UDP-glucosyltransferase (diglucosyl) (rxn10274_c)
   UDP-glucose + Monoglucosyl-1,2 diisoheptadecanoylglycerol -> UDP + Diglucosyl-1,2 diisoheptadecanoylglycerol  (cytosol)

72. isoheptadecanoyl-lipoteichoic acid synthesis (n=24), linked, unsubstituted (rxn10292_c), EC 2.7.8.12
   24 CDPglycerol + Diglucosyl-1,2 diisoheptadecanoylglycerol -> 24 CMP + 24 H+ + Isoheptadecanoyllipoteichoic acid (n=24), linked, unsubstituted  (cytosol)

73. isoheptadecanoyl-lipoteichoic acid synthesis (n=24), linked, glucose substituted (rxn10301_c), EC 2.4.1.52
   24 UDP-glucose + Isoheptadecanoyllipoteichoic acid (n=24), linked, unsubstituted <-> 24 UDP + Isoheptadecanoyllipoteichoic acid (n=24), linked, glucose substituted  (cytosol)
   Genes: 936140_._3_._peg_._2187

74. isoheptadecanoyl-lipoteichoic acid synthesis (n=24), unlinked, D-alanine substituted (rxn10319_c)
   24 ATP + 24 D-Alanine + Isoheptadecanoyllipoteichoic acid (n=24), linked, unsubstituted -> 24 PPi + 24 AMP + 48 H+ + Isoheptadecanoyllipoteichoic acid (n=24), linked, D-alanine substituted  (cytosol)
   Genes: 936140_._3_._peg_._377

75. isoheptadecanoyl-lipoteichoic acid synthesis (n=24), linked, N-acetylglucosamine substituted (rxn10310_c), EC 2.7.8.-
   24 UDP-N-acetylglucosamine + Isoheptadecanoyllipoteichoic acid (n=24), linked, unsubstituted -> 24 UDP + Isoheptadecanoyllipoteichoic acid (n=24), linked, N-acetyl-D-glucosamine  (cytosol)

76. Lysophospholipase L2 (2-acylglycerophosphotidate, n-C18:0) (rxn08822_c), EC 3.1.1.5
   2 H+ + Glycerol-3-phosphate + ocdca -> H2O + 2-octadecanoyl-sn-glycerol 3-phosphate  (cytosol)

77. Phospholipase A1 (phosphatidate, n-C18:0) (periplasm) (rxn09128_c), EC 3.1.1.32
   H+ + ocdca + 2-octadecanoyl-sn-glycerol 3-phosphate -> H2O + 1,2-dioctadecanoyl-sn-glycerol 3-phosphate  (cytosol)

78. CDP-diacylglycerol synthetase (n-C18:0) (rxn08311_c), EC 2.7.7.41
   CTP + 1,2-dioctadecanoyl-sn-glycerol 3-phosphate <-> PPi + H+ + CDP-1,2-dioctadecanoylglycerol  (cytosol)
   Genes: 936140_._3_._peg_._1207

79. diacylglycerol kinase (n-C18:0) (rxn08299_c), EC 2.7.1.107
   ADP + 1,2-dioctadecanoyl-sn-glycerol 3-phosphate -> ATP + 1,2-Diacyl-sn-glycerol dioctadecanoyl  (cytosol)

80. stearoyl-UDP-glucosyltransferase (monoglucosyl) (rxn10282_c)
   UDP-glucose + 1,2-Diacyl-sn-glycerol dioctadecanoyl -> UDP + Monoglucosyl-1,2 distearoylglycerol  (cytosol)

81. stearoyl-UDP-glucosyltransferase (diglucosyl) (rxn10273_c)
   UDP-glucose + Monoglucosyl-1,2 distearoylglycerol -> UDP + Diglucosyl-1,2 distearoylglycerol  (cytosol)

82. stearoyl-lipoteichoic acid synthesis (n=24), linked, unsubstituted (rxn10291_c), EC 2.7.8.12
   24 CDPglycerol + Diglucosyl-1,2 distearoylglycerol -> 24 CMP + 24 H+ + Stearoyllipoteichoic acid (n=24), linked, unsubstituted  (cytosol)

83. stearoyl-lipoteichoic acid synthesis (n=24), linked, glucose substituted (rxn10300_c), EC 2.4.1.52
   24 UDP-glucose + Stearoyllipoteichoic acid (n=24), linked, unsubstituted <-> 24 UDP + Stearoyllipoteichoic acid (n=24), linked, glucose substituted  (cytosol)
   Genes: 936140_._3_._peg_._2187

84. stearoyl-lipoteichoic acid synthesis (n=24), unlinked, D-alanine substituted (rxn10318_c)
   24 ATP + 24 D-Alanine + Stearoyllipoteichoic acid (n=24), linked, unsubstituted -> 24 PPi + 24 AMP + 48 H+ + Stearoyllipoteichoic acid (n=24), linked, D-alanine substituted  (cytosol)
   Genes: 936140_._3_._peg_._377

85. stearoyl-lipoteichoic acid synthesis (n=24), linked, N-acetylglucosamine substituted (rxn10309_c), EC 2.7.8.-
   24 UDP-N-acetylglucosamine + Stearoyllipoteichoic acid (n=24), linked, unsubstituted -> 24 UDP + Stearoyllipoteichoic acid (n=24), linked, N-acetyl-D-glucosamine  (cytosol)

86. anteisoheptadecanoyl-CDPdiacylglycerol-serine O-phosphatidyltransferase (rxn10227_c), EC 2.7.8.8
   L-Serine + CDP-1,2-dianteisoheptadecanoylglycerol -> CMP + 2 H+ + Dianteisoheptadecanoylphosphatidylserine  (cytosol)

87. anteisoheptadecanoyl-phosphatidylserine decarboxylase (rxn10233_c), EC 4.1.1.65
   2 H+ + Dianteisoheptadecanoylphosphatidylserine -> CO2 + Dianteisoheptadecanoylphosphatidylethanolamine  (cytosol)

88. anteisoheptadecanoyl-Diacylglycerol kinase (rxn10254_c), EC 2.7.1.107
   ADP + 1,2-dianteisoheptadecanoyl-sn-glycerol 3-phosphate -> ATP + 1,2-Dianteisoheptadecanoyl-sn-glycerol  (cytosol)

89. anteisoheptadecanoyl-UDP-glucosyltransferase (monoglucosyl) (rxn10284_c)
   UDP-glucose + 1,2-Dianteisoheptadecanoyl-sn-glycerol -> UDP + Monoglucosyl-1,2 dianteisoheptadecanoylglycerol  (cytosol)

90. anteisoheptadecanoyl-UDP-glucosyltransferase (diglucosyl) (rxn10275_c)
   UDP-glucose + Monoglucosyl-1,2 dianteisoheptadecanoylglycerol -> UDP + Diglucosyl-1,2 dianteisoheptadecanoylglycerol  (cytosol)

91. anteisoheptadecanoyl-lipoteichoic acid synthesis (n=24), linked, unsubstituted (rxn10293_c), EC 2.7.8.12
   24 CDPglycerol + Diglucosyl-1,2 dianteisoheptadecanoylglycerol -> 24 CMP + 24 H+ + Anteisoheptadecanoyllipoteichoic acid (n=24), linked, unsubstituted  (cytosol)

92. anteisoheptadecanoyl-lipoteichoic acid synthesis (n=24), linked, glucose substituted (rxn10302_c), EC 2.4.1.52
   24 UDP-glucose + Anteisoheptadecanoyllipoteichoic acid (n=24), linked, unsubstituted <-> 24 UDP + Anteisoheptadecanoyllipoteichoic acid (n=24), linked, glucose substituted  (cytosol)
   Genes: 936140_._3_._peg_._2187

93. anteisoheptadecanoyl-lipoteichoic acid synthesis (n=24), unlinked, D-alanine substituted (rxn10320_c)
   24 ATP + 24 D-Alanine + Anteisoheptadecanoyllipoteichoic acid (n=24), linked, unsubstituted -> 24 PPi + 24 AMP + 48 H+ + Anteisoheptadecanoyllipoteichoic acid (n=24), linked, D-alanine substituted  (cytosol)
   Genes: 936140_._3_._peg_._377

94. anteisoheptadecanoyl-lipoteichoic acid synthesis (n=24), linked, N-acetylglucosamine substituted (rxn10311_c), EC 2.7.8.-
   24 UDP-N-acetylglucosamine + Anteisoheptadecanoyllipoteichoic acid (n=24), linked, unsubstituted -> 24 UDP + Anteisoheptadecanoyllipoteichoic acid (n=24), linked, N-acetyl-D-glucosamine  (cytosol)

95. 12-methyl-tetra-decanoyl-ACP:[acyl-carrier-protein] transferase (rxn05451_c), EC 2.3.1.0
   CoA + 2 H+ + 12-methyl-tetra-decanoyl-ACP <-> fa4coa + ACP  (cytosol)
   Genes: 936140_._3_._peg_._1959

96. 12-methyl-tridecanoyl-ACP:[acyl-carrier-protein] transferase (rxn05455_c), EC 2.3.1.0
   CoA + 2 H+ + 12-methyl-tridecanoyl-ACP <-> fa1coa + ACP  (cytosol)
   Genes: 936140_._3_._peg_._1959

97. 15-methyl-hexa-decanoyl-ACP:[acyl-carrier-protein] transferase (rxn05454_c), EC 2.3.1.0
   CoA + 2 H+ + 15-methyl-hexa-decanoyl-ACP <-> fa11coa + ACP  (cytosol)
   Genes: 936140_._3_._peg_._1959

98. 3-methylbutanoyl-CoA:[acyl-carrier-protein] transferase (rxn05383_c), EC 2.3.1.0
   Isovaleryl-CoA + ACP <-> CoA + H+ + isovaleryl-ACP  (cytosol)
   Genes: 936140_._3_._peg_._1959

99. 3-methylbutanoyl-ACP:malonyl-[acyl-carrier-protein] C-acyltransferase (decarboxylating) (rxn05384_c), EC 2.3.1.0
   Malonyl-acyl-carrierprotein- + isovaleryl-ACP -> CO2 + ACP + 5-methyl-3-oxo-hexanoyl-ACP  (cytosol)

100. 5-methyl-3-oxo-hexanoyl-ACP:NADP+ oxidoreductase (rxn05385_c), EC 1.1.1.0
   NADPH + H+ + 5-methyl-3-oxo-hexanoyl-ACP -> NADP + 5-methyl-3-hydroxy-hexanoyl-ACP  (cytosol)

101. 5-methyl-3-hydroxy-hexanoyl-ACP hydro-lyase (rxn05386_c), EC 4.2.1.0
   5-methyl-3-hydroxy-hexanoyl-ACP -> H2O + 5-methyl-trans-hex-2-enoyl-ACP  (cytosol)

102. 5-methyl-trans-hex-2-enoyl-ACP:NAD+ oxidoreductase (A-specific) (rxn05439_c), EC 1.3.1.0
   NADH + H+ + 5-methyl-trans-hex-2-enoyl-ACP -> NAD + 5-methyl-hexanoyl-ACP  (cytosol)

103. 5-methyl-hexanoyl-ACP:malonyl-[acyl-carrier-protein] C-acyltransferase (decarboxylating) (rxn05388_c), EC 2.3.1.0
   Malonyl-acyl-carrierprotein- + 5-methyl-hexanoyl-ACP -> CO2 + ACP + 7-methyl-3-oxo-octanoyl-ACP  (cytosol)

104. 7-methyl-3-oxo-octanoyl-ACP:NADP+ oxidoreductase (rxn05389_c), EC 1.1.1.0
   NADPH + H+ + 7-methyl-3-oxo-octanoyl-ACP -> NADP + 7-methyl-3-hydroxy-octanoyl-ACP  (cytosol)

105. 7-methyl-3-hydroxy-octanoyl-ACP hydro-lyase (rxn05390_c), EC 4.2.1.0
   7-methyl-3-hydroxy-octanoyl-ACP -> H2O + 7-methyl-trans-oct-2-enoyl-ACP  (cytosol)

106. 7-methyl-trans-oct-2-enoyl-ACP:NAD+ oxidoreductase (A-specific) (rxn05440_c), EC 1.3.1.0
   NADH + H+ + 7-methyl-trans-oct-2-enoyl-ACP -> NAD + 7-methyl-octanoyl-ACP  (cytosol)

107. 7-methyl-octanoyl-ACP:malonyl-[acyl-carrier-protein] C-acyltransferase (decarboxylating) (rxn05392_c), EC 2.3.1.0
   Malonyl-acyl-carrierprotein- + 7-methyl-octanoyl-ACP -> CO2 + ACP + 9-methyl-3-oxo-decanoyl-ACP  (cytosol)

108. 9-methyl-3-oxo-decanoyl-ACP:NADP+ oxidoreductase (rxn05393_c), EC 1.1.1.0
   NADPH + H+ + 9-methyl-3-oxo-decanoyl-ACP -> NADP + 9-methyl-3-hydroxy-decanoyl-ACP  (cytosol)

109. 9-methyl-3-hydroxy-decanoyl-ACP hydro-lyase (rxn05394_c), EC 4.2.1.0
   9-methyl-3-hydroxy-decanoyl-ACP -> H2O + 9-methyl-trans-dec-2-enoyl-ACP  (cytosol)

110. 9-methyl-trans-dec-2-enoyl-ACP:NAD+ oxidoreductase (A-specific) (rxn05441_c), EC 1.3.1.0
   NADH + H+ + 9-methyl-trans-dec-2-enoyl-ACP -> NAD + 9-methyl-decanoyl-ACP  (cytosol)

111. 9-methyl-decanoyl-ACP:malonyl-[acyl-carrier-protein] C-acyltransferase (decarboxylating) (rxn05396_c), EC 2.3.1.0
   Malonyl-acyl-carrierprotein- + 9-methyl-decanoyl-ACP -> CO2 + ACP + 11-methyl-3-oxo-dodecanoyl-ACP  (cytosol)

112. 11-methyl-3-oxo-dodecanoyl-ACP:NADP+ oxidoreductase (rxn05397_c), EC 1.1.1.0
   NADPH + H+ + 11-methyl-3-oxo-dodecanoyl-ACP -> NADP + 11-methyl-3-hydroxy-dodecanoyl-ACP  (cytosol)

113. 11-methyl-3-hydroxy-dodecanoyl-ACP hydro-lyase (rxn05398_c), EC 4.2.1.0
   11-methyl-3-hydroxy-dodecanoyl-ACP -> H2O + 11-methyl-trans-dodec-2-enoyl-ACP  (cytosol)

114. 11-methyl-trans-dodec-2-enoyl-ACP:NAD+ oxidoreductase (A-specific) (rxn05442_c), EC 1.3.1.0
   NADH + H+ + 11-methyl-trans-dodec-2-enoyl-ACP -> NAD + 11-methyl-dodecanoyl-ACP  (cytosol)

115. 11-methyl-dodecanoyl-ACP:malonyl-[acyl-carrier-protein] C-acyltransferase (decarboxylating) (rxn05400_c), EC 2.3.1.0
   Malonyl-acyl-carrierprotein- + 11-methyl-dodecanoyl-ACP -> CO2 + ACP + 13-methyl-3-oxo-tetra-decanoyl-ACP  (cytosol)

116. 13-methyl-3-oxo-tetra-decanoyl-ACP:NADP+ oxidoreductase (rxn05401_c), EC 1.1.1.0
   NADPH + H+ + 13-methyl-3-oxo-tetra-decanoyl-ACP -> NADP + 13-methyl-3-hydroxy-tetra-decanoyl-ACP  (cytosol)

117. 13-methyl-3-hydroxy-tetra-decanoyl-ACP hydro-lyase (rxn05402_c), EC 4.2.1.0
   13-methyl-3-hydroxy-tetra-decanoyl-ACP -> H2O + 13-methyl-trans-tetra-dec-2-enoyl-ACP  (cytosol)

118. 13-methyl-trans-tetra-dec-2-enoyl-ACP:NAD+ oxidoreductase (A-specific) (rxn05443_c), EC 1.3.1.0
   NADH + H+ + 13-methyl-trans-tetra-dec-2-enoyl-ACP -> NAD + 13-methyl-tetra-decanoyl-ACP  (cytosol)

119. 13-methyl-tetra-decanoyl-ACP:malonyl-[acyl-carrier-protein] C-acyltransferase (decarboxylating) (rxn05404_c), EC 2.3.1.0
   Malonyl-acyl-carrierprotein- + 13-methyl-tetra-decanoyl-ACP -> CO2 + ACP + 15-methyl-3-oxo-hexa-decanoyl-ACP  (cytosol)

120. 15-methyl-3-oxo-hexa-decanoyl-ACP:NADP+ oxidoreductase (rxn05405_c), EC 1.1.1.0
   NADPH + H+ + 15-methyl-3-oxo-hexa-decanoyl-ACP -> NADP + 15-methyl-3-hydroxy-hexa-decanoyl-ACP  (cytosol)

121. 15-methyl-3-hydroxy-hexa-decanoyl-ACP hydro-lyase (rxn05406_c), EC 4.2.1.0
   15-methyl-3-hydroxy-hexa-decanoyl-ACP -> H2O + 15-methyl-trans-hexa-dec-2-enoyl-ACP  (cytosol)

122. 15-methyl-trans-hexa-dec-2-enoyl-ACP:NAD+ oxidoreductase (A-specific) (rxn05444_c), EC 1.3.1.0
   NADH + H+ + 15-methyl-trans-hexa-dec-2-enoyl-ACP -> NAD + 15-methyl-hexa-decanoyl-ACP  (cytosol)

123. 4-methyl-3-oxo-hexanoyl-ACP:NADP+ oxidoreductase (rxn05360_c), EC 1.1.1.0
   NADPH + H+ + 4-methyl-3-oxo-hexanoyl-ACP -> NADP + 4-methyl-3-hydroxy-hexanoyl-ACP  (cytosol)

124. 4-methyl-3-hydroxy-hexanoyl-ACP hydro-lyase (rxn05361_c), EC 4.2.1.0
   4-methyl-3-hydroxy-hexanoyl-ACP -> H2O + 4-methyl-trans-hex-2-enoyl-ACP  (cytosol)

125. 4-methyl-trans-hex-2-enoyl-ACP:NAD+ oxidoreductase (A-specific) (rxn05433_c), EC 1.3.1.0
   NADH + H+ + 4-methyl-trans-hex-2-enoyl-ACP -> NAD + 4-methyl-hexanoyl-ACP  (cytosol)

126. 4-methyl-hexanoyl-ACP:malonyl-[acyl-carrier-protein] C-acyltransferase (decarboxylating) (rxn05363_c), EC 2.3.1.0
   Malonyl-acyl-carrierprotein- + 4-methyl-hexanoyl-ACP -> CO2 + ACP + 6-methyl-3-oxo-octanoyl-ACP  (cytosol)

127. 6-methyl-3-oxo-octanoyl-ACP:NADP+ oxidoreductase (rxn05364_c), EC 1.1.1.0
   NADPH + H+ + 6-methyl-3-oxo-octanoyl-ACP -> NADP + 6-methyl-3-hydroxy-octanoyl-ACP  (cytosol)

128. 6-methyl-3-hydroxy-octanoyl-ACP hydro-lyase (rxn05365_c), EC 4.2.1.0
   6-methyl-3-hydroxy-octanoyl-ACP -> H2O + 6-methyl-trans-oct-2-enoyl-ACP  (cytosol)

129. 6-methyl-trans-oct-2-enoyl-ACP:NAD+ oxidoreductase (A-specific) (rxn05434_c), EC 1.3.1.0
   NADH + H+ + 6-methyl-trans-oct-2-enoyl-ACP -> NAD + 6-methyl-octanoyl-ACP  (cytosol)

130. 6-methyl-octanoyl-ACP:malonyl-[acyl-carrier-protein] C-acyltransferase (decarboxylating) (rxn05367_c), EC 2.3.1.0
   Malonyl-acyl-carrierprotein- + 6-methyl-octanoyl-ACP -> CO2 + ACP + 8-methyl-3-oxo-decanoyl-ACP  (cytosol)

131. 8-methyl-3-oxo-decanoyl-ACP:NADP+ oxidoreductase (rxn05368_c), EC 1.1.1.0
   NADPH + H+ + 8-methyl-3-oxo-decanoyl-ACP -> NADP + 8-methyl-3-hydroxy-decanoyl-ACP  (cytosol)

132. 8-methyl-3-hydroxy-decanoyl-ACP hydro-lyase (rxn05369_c), EC 4.2.1.0
   8-methyl-3-hydroxy-decanoyl-ACP -> H2O + 8-methyl-trans-dec-2-enoyl-ACP  (cytosol)

133. 8-methyl-trans-dec-2-enoyl-ACP:NAD+ oxidoreductase (A-specific) (rxn05435_c), EC 1.3.1.0
   NADH + H+ + 8-methyl-trans-dec-2-enoyl-ACP -> NAD + 8-methyl-decanoyl-ACP  (cytosol)